A KEGG organism pathway
Organism: Acinetobacter sp. 2019-01-05 (Prokaryotes > Bacteria > other Gammaproteobacteria > Acinetobacter)
Projected from a reference pathway through KEGG orthologs, so not all of it need apply to this organism.
Only part of this genome's gene assignments is listed here.

## Reactions
* Crotonoyl-CoA => (S)-3-Hydroxybutanoyl-CoA. (S)-3-Hydroxybutanoyl-CoA <=> Crotonoyl-CoA + H2O (R03026, EC 4.2.1.17). Catalysed by 3-hydroxyacyl-CoA dehydrogenase / enoyl-CoA hydratase / 3-hydroxybutyryl-CoA epimerase / enoyl-CoA isomerase: fadB (SC192_16920).
* (S)-3-Hydroxybutanoyl-CoA <=> Acetoacetyl-CoA. (S)-3-Hydroxybutanoyl-CoA + NAD+ <=> Acetoacetyl-CoA + NADH + H+ (R01975, EC 1.1.1.35). Catalysed by 3-hydroxyacyl-CoA dehydrogenase / enoyl-CoA hydratase / 3-hydroxybutyryl-CoA epimerase / enoyl-CoA isomerase: fadB.
* L-Lysine <=> D-Lysine (R00460, EC 5.1.1.10). Catalysed by amino-acid racemase: alr (SC192_07275).
* [Dihydrolipoyllysine-residue succinyltransferase] S-glutaryldihydrolipoyllysine => Glutaryl-CoA. Glutaryl-CoA + Enzyme N6-(dihydrolipoyl)lysine <=> CoA + [Dihydrolipoyllysine-residue succinyltransferase] S-glutaryldihydrolipoyllysine (R02571, EC 2.3.1.61). Catalysed by 2-oxoglutarate dehydrogenase E2 component (dihydrolipoamide succinyltransferase): odhB (SC192_03875).
* 4-Trimethylammoniobutanal => 4-Trimethylammoniobutanoate. 4-Trimethylammoniobutanal + NAD+ + H2O <=> 4-Trimethylammoniobutanoate + NADH + H+ (R03283, EC 1.2.1.3). Catalysed by aldehyde dehydrogenase (NAD+): SC192_13070.

This pathway is Lysine degradation - Acinetobacter sp. 2019-01-05.
KEGG pathway aczq00310
Class: Metabolism > Amino acid metabolism
